noduleModel (diCenzo-Lab/011_2023_Soybean_FBA): bja00740
Organism: an organism or community that the file does not name
11 reactions and 7 genes.
The model file names no subsystems; reactions are grouped by the subsystem or pathway that their identifiers have in BiGG, VMH, KEGG or MetaCyc, so a group may be only a fragment of its pathway.

reaction | equation | compartment | EC | gene rule | PMID
Bacteroid_DB4PS | Bacteroid_ru5p__D → Bacteroid_db4p + Bacteroid_for + Bacteroid_h | cytosol | - | Bacteroid_blr2615 | -
Bacteroid_RBFSa | Bacteroid_4r5au + Bacteroid_db4p → Bacteroid_dmlz + 2 Bacteroid_h2o + Bacteroid_pi | cytosol | - | Bacteroid_bll5029 or Bacteroid_bll7452 | -
Bacteroid_RBFSb | 2 Bacteroid_dmlz → Bacteroid_4r5au + Bacteroid_ribflv | cytosol | - | Bacteroid_bll5030 | -
Bacteroid_RBFK | Bacteroid_atp + Bacteroid_ribflv → Bacteroid_adp + Bacteroid_fmn + Bacteroid_h | cytosol | - | Bacteroid_blr7480 | -
Bacteroid_FMNAT | Bacteroid_atp + Bacteroid_fmn + Bacteroid_h → Bacteroid_fad + Bacteroid_ppi | cytosol | - | Bacteroid_blr7480 | -
Bacteroid_FMNRy | Bacteroid_fmn + Bacteroid_h + Bacteroid_nadph → Bacteroid_fmnh2 + Bacteroid_nadp | cytosol | - | - | -
Bacteroid_DMBMS | Bacteroid_fmnh2 + Bacteroid_o2 → Bacteroid_dmbzid + Bacteroid_e4p + Bacteroid_fmnhdp + Bacteroid_h2o | cytosol | - | Bacteroid_bll3254 | -
Bacteroid_DHPPDA | Bacteroid_25drapp + Bacteroid_h2o + Bacteroid_h → Bacteroid_5apru + Bacteroid_nh3 | cytosol | - | Bacteroid_bll5031 | -
Bacteroid_APRAUR | Bacteroid_5apru + Bacteroid_h + Bacteroid_nadph → Bacteroid_5aprbu + Bacteroid_nadp | cytosol | - | Bacteroid_bll5031 | -
Bacteroid_PMDPHT | Bacteroid_5aprbu + Bacteroid_h2o → Bacteroid_4r5au + Bacteroid_pi | cytosol | - | - | -
Bacteroid_GTPCII2 | Bacteroid_gtp + 3 Bacteroid_h2o → Bacteroid_25drapp + Bacteroid_for + 2 Bacteroid_h + Bacteroid_ppi | cytosol | - | Bacteroid_blr2615 | -